MetaCyc:D-galactose degradation I (Leloir pathway) in Arabidopsis thaliana
Subsystem of Model Exported from COBRA Toolbox (emilpaulitz/PCM), a genome-scale metabolic model of Arabidopsis thaliana. It holds 4 reactions and 3 genes.

reaction | equation | compartment | EC | gene rule | PMID
Phosphoglucomutase | beta-D-glucose 6-phosphate <=> Glucose 1-phosphate | chloroplast | 5.4.2.2 | lcl_JAHRHJ020000005.1_prot_KAH9314075.1_621 | -
UDP-glucose:alpha-D-galactose-1-phosphate uridylyltransferase | UDP-Glucose + alpha-D-Galactose 1-phosphate <=> UDP-alpha-D-galactose + 2 H+, proton + Glucose 1-phosphate | chloroplast | 2.7.7.12 | - | -
UDPG epimerase | UDP-Glucose <=> UDP-alpha-D-galactose | chloroplast | 5.1.3.2 | - | -
ATP:alpha-D-galactose 1-phosphotransferase | Adenosine 5-triphosphate + H+, proton + alpha-D-Galactose <=> Adenosine 5-diphosphate + alpha-D-Galactose 1-phosphate | chloroplast | 2.7.1.6 | Potri.008G102800 or Potri.010G148100 | -

Genes: lcl_JAHRHJ020000005.1_prot_KAH9314075.1_621, Potri.008G102800, Potri.010G148100